Metabolic pathways - Cebus imitator (Panamanian white-faced capuchin) (part 14 of 15)
KEGG pathway cimi01100
Organism: Cebus imitator (Panamanian white-faced capuchin) (Eukaryotes > Animals > Mammals > Primates)
Genes are placed on KEGG's reference pathway by orthology. The organism may not use every step.

Further reactions
  Protein N6,N6-dimethyl-L-lysine <=> Protein N6,N6,N6-trimethyl-L-lysine. S-Adenosyl-L-methionine + Protein N6,N6-dimethyl-L-lysine <=> S-Adenosyl-L-homocysteine + Protein N6,N6,N6-trimethyl-L-lysine (R04867, EC 2.1.1.354, 2.1.1.355, 2.1.1.356, 2.1.1.359, 2.1.1.360, 2.1.1.366, 2.1.1.60). Catalysed by [histone H3]-lysine4 N-trimethyltransferase ASH1L: ASH1L; [histone H3]-lysine4 N-trimethyltransferase MLL1: KMT2A; [histone H3]-lysine4 N-trimethyltransferase MLL2: KMT2D; [histone H3]-lysine4 N-trimethyltransferase MLL3: KMT2C; [histone H3]-lysine4 N-trimethyltransferase MLL5: KMT2E; [histone H3]-lysine9 N-trimethyltransferase SUV39H: SUV39H1, SUV39H2; [histone H3]-lysine9 N-trimethyltransferase EHMT: EHMT1, EHMT2; [histone H3]-N6,N6-dimethyl-lysine9 N-methyltransferase: SETDB1 (108316459); [histone H3]-lysine4 N-trimethyltransferase SETD1: SETD1A, SETD1B; [histone H3]-lysine36 N-trimethyltransferase: SETD2; [histone H3]-lysine36 N-dimethyltransferase NSD2: NSD2; [histone H3]-lysine4 N-dimethyltransferase / [histone H3]-lysine27 N-dimethyltransferase: NSD3; [histone H3]-lysine4/36 N-trimethyltransferase SMYD: SMYD3, SMYD1, SMYD2; [histone H3]-lysine79 N-trimethyltransferase: DOT1L; [histone H3]-lysine27 N-trimethyltransferase EZH2: EZH2; [histone H3]-lysine9 N-trimethyltransferase PRDM2: PRDM2; [histone H3]-lysine4 N-trimethyltransferase MLL4: KMT2B; [histone H3]-lysine27 N-trimethyltransferase EZH1: EZH1; [histone H3]-lysine9 N-trimethyltransferase SETDB2: SETDB2; calmodulin-lysine N-methyltransferase: CAMKMT; [histone H3]-lysine4 N-trimethyltransferase PRDM7/9: 108288902, 108298629.
  Glutaminyl-tRNA <=> L-Glutamyl-tRNA(Gln). Glutaminyl-tRNA + L-Glutamate + Orthophosphate + ADP <=> L-Glutamyl-tRNA(Gln) + L-Glutamine + ATP + H2O (R03905, EC 6.3.5.7). Catalysed by aspartyl-tRNA(Asn)/glutamyl-tRNA(Gln) amidotransferase subunit A: 108302684, QRSL1 (108314734); aspartyl-tRNA(Asn)/glutamyl-tRNA(Gln) amidotransferase subunit B: GATB (108296473); aspartyl-tRNA(Asn)/glutamyl-tRNA(Gln) amidotransferase subunit C: 108282915, GATC (108290433).
  Chondroitin <=> Dermatan (R04104, EC 5.1.3.19). Catalysed by chondroitin-glucuronate 5-epimerase: DSE (108281750), DSEL (108288438).
  3-Hydroxyisovaleryl-CoA <=> 3-Methylcrotonyl-CoA. 3-Hydroxyisovaleryl-CoA <=> 3-Methylcrotonyl-CoA + H2O (R04137, EC 4.2.1.17). Catalysed by enoyl-CoA hydratase: ECHS1; enoyl-CoA hydratase / 3-hydroxyacyl-CoA dehydrogenase / 3,2-trans-enoyl-CoA isomerase: EHHADH; enoyl-CoA hydratase / long-chain 3-hydroxyacyl-CoA dehydrogenase: HADHA.
  2-Acyl-1-alkyl-sn-glycero-3-phosphate <=> 1-Alkyl-2-acylglycerol. 2-Acyl-1-alkyl-sn-glycero-3-phosphate + H2O <=> 1-Alkyl-2-acylglycerol + Orthophosphate (R04162, EC 3.1.3.4). Catalysed by phospholipid phosphatase: 108298192, 108298465, 108298632, 108299045, 108299048, PLPP3, 108315775, 108317230, PLPP1, 119468156.
  Globoside <=> alpha-D-Galactosyl-(1->4)-beta-D-galactosyl-(1->4)-beta-D-glucosyl-(1<->1)-ceramide. alpha-D-Galactosyl-(1->4)-beta-D-galactosyl-(1->4)-beta-D-glucosyl-(1<->1)-ceramide + N-Acetyl-D-galactosamine <=> Globoside + H2O (R04184, EC 3.2.1.52). Catalysed by hexosaminidase: HEXB, HEXA.
  alpha-D-Galactosyl-(1->4)-beta-D-galactosyl-(1->4)-beta-D-glucosyl-(1<->1)-ceramide <=> Lactosylceramide. alpha-D-Galactosyl-(1->4)-beta-D-galactosyl-(1->4)-beta-D-glucosyl-(1<->1)-ceramide + H2O <=> D-Galactose + Lactosylceramide (R03618, EC 3.2.1.22). Catalysed by alpha-galactosidase: GLA.
  (2S,3S)-3-Hydroxy-2-methylbutanoyl-CoA <=> 2-Methylacetoacetyl-CoA. (2S,3S)-3-Hydroxy-2-methylbutanoyl-CoA + NAD+ <=> 2-Methylacetoacetyl-CoA + NADH + H+ (R04203, EC 1.1.1.178, 1.1.1.35). Catalysed by 3-hydroxyacyl-CoA dehydrogenase: HADH; enoyl-CoA hydratase / 3-hydroxyacyl-CoA dehydrogenase / 3,2-trans-enoyl-CoA isomerase: EHHADH; 3-hydroxyacyl-CoA dehydrogenase / 3-hydroxy-2-methylbutyryl-CoA dehydrogenase: HSD17B10 (108295447).
  (2S,3S)-3-Hydroxy-2-methylbutanoyl-CoA <=> 2-Methylbut-2-enoyl-CoA. (2S,3S)-3-Hydroxy-2-methylbutanoyl-CoA <=> 2-Methylbut-2-enoyl-CoA + H2O (R04204, EC 4.2.1.17). Catalysed by enoyl-CoA hydratase: ECHS1; enoyl-CoA hydratase / 3-hydroxyacyl-CoA dehydrogenase / 3,2-trans-enoyl-CoA isomerase: EHHADH; enoyl-CoA hydratase / long-chain 3-hydroxyacyl-CoA dehydrogenase: HADHA.
  2-Methylbut-2-enoyl-CoA <=> (S)-2-Methylbutanoyl-CoA. (S)-2-Methylbutanoyl-CoA + Acceptor <=> 2-Methylbut-2-enoyl-CoA + Reduced acceptor (R03172, EC 1.3.8.1, 1.3.8.5, 1.3.8.7). Catalysed by butyryl-CoA dehydrogenase: ACADS; acyl-CoA dehydrogenase: ACADM; short-chain 2-methylacyl-CoA dehydrogenase: ACADSB.
  2-Aminoethylphosphonate <=> CMP-2-aminoethylphosphonate. CTP + 2-Aminoethylphosphonate <=> Diphosphate + CMP-2-aminoethylphosphonate (R04247, EC 2.7.7.14). Catalysed by ethanolamine-phosphate cytidylyltransferase: PCYT2.
  CMP-2-aminoethylphosphonate <=> Diacylglyceryl-2-aminoethylphosphonate. CMP-2-aminoethylphosphonate + 1,2-Diacyl-sn-glycerol <=> CMP + Diacylglyceryl-2-aminoethylphosphonate (R04920, EC 2.7.8.1). Catalysed by ethanolaminephosphotransferase: SELENOI; choline/ethanolamine phosphotransferase: CEPT1.
  trans-3-Hydroxy-L-proline <=> 1-Pyrroline-2-carboxylate. trans-3-Hydroxy-L-proline <=> 1-Pyrroline-2-carboxylate + H2O (R04374, EC 4.2.1.77). Catalysed by trans-L-3-hydroxyproline dehydratase: L3HYPDH (108308185).
  1-(1-Alkenyl)-sn-glycero-3-phosphoethanolamine <=> O-1-Alk-1-enyl-2-acyl-sn-glycero-3-phosphoethanolamine. Acyl-CoA + 1-(1-Alkenyl)-sn-glycero-3-phosphoethanolamine <=> CoA + O-1-Alk-1-enyl-2-acyl-sn-glycero-3-phosphoethanolamine (R04413, EC 2.3.1.121). Catalysed by lysophospholipid acyltransferase: LPCAT4.
  O-1-Alk-1-enyl-2-acyl-sn-glycero-3-phosphoethanolamine <=> 1-Alkyl-2-acylglycerophosphoethanolamine. 1-Alkyl-2-acylglycerophosphoethanolamine + 2 Ferrocytochrome b5 + Oxygen + 2 H+ <=> O-1-Alk-1-enyl-2-acyl-sn-glycero-3-phosphoethanolamine + 2 Ferricytochrome b5 + 2 H2O (R04571, EC 1.14.19.77). Catalysed by plasmanylethanolamine desaturase: PEDS1 (108305332).
  O-1-Alk-1-enyl-2-acyl-sn-glycero-3-phosphoethanolamine <=> 1-Alkenyl-2-acylglycerol. O-1-Alk-1-enyl-2-acyl-sn-glycero-3-phosphoethanolamine + CMP <=> 1-Alkenyl-2-acylglycerol + CDP-ethanolamine (R07384, EC 2.7.8.1). Catalysed by ethanolaminephosphotransferase: SELENOI; choline/ethanolamine phosphotransferase: CEPT1.
  O-1-Alk-1-enyl-2-acyl-sn-glycero-3-phosphoethanolamine <=> 2-Acyl-1-(1-alkenyl)-sn-glycero-3-phosphate. O-1-Alk-1-enyl-2-acyl-sn-glycero-3-phosphoethanolamine + H2O <=> 2-Acyl-1-(1-alkenyl)-sn-glycero-3-phosphate + Ethanolamine (R07385, EC 3.1.4.4). Catalysed by phospholipase D1/2: PLD2, PLD1; phospholipase D3/4: PLD3, PLD4.
  Phosphatidylinositol-3,4,5-trisphosphate <=> 1-Phosphatidyl-D-myo-inositol 4,5-bisphosphate. Phosphatidylinositol-3,4,5-trisphosphate + H2O <=> 1-Phosphatidyl-D-myo-inositol 4,5-bisphosphate + Orthophosphate (R04513, EC 3.1.3.67). Catalysed by phosphatidylinositol-3,4,5-trisphosphate 3-phosphatase and dual-specificity protein phosphatase PTEN: PTEN.
  Phosphatidylinositol-3,4,5-trisphosphate <=> 1-Phosphatidyl-D-myo-inositol 4,5-bisphosphate. ATP + 1-Phosphatidyl-D-myo-inositol 4,5-bisphosphate <=> ADP + Phosphatidylinositol-3,4,5-trisphosphate (R04545, EC 2.7.1.153). Catalysed by phosphatidylinositol-4,5-bisphosphate 3-kinase catalytic subunit alpha/beta/delta: PIK3CD (108286022), PIK3CA (108287732), PIK3CB (108300786); phosphatidylinositol-4,5-bisphosphate 3-kinase catalytic subunit gamma: 108293848, PIK3CG (108316753).
  D-Galactosyl-N-acetyl-D-galactosaminyl-(N-acetylneuraminyl)-D-galactosyl-D-glucosylceramide <=> N-Acetyl-D-galactosaminyl-(N-acetylneuraminyl)-D-galactosyl-D-glucosylceramide. D-Galactosyl-N-acetyl-D-galactosaminyl-(N-acetylneuraminyl)-D-galactosyl-D-glucosylceramide + H2O <=> N-Acetyl-D-galactosaminyl-(N-acetylneuraminyl)-D-galactosyl-D-glucosylceramide + D-Galactose (R04633, EC 3.2.1.23). Catalysed by beta-galactosidase: GLB1.
  N-Acetyl-D-galactosaminyl-(N-acetylneuraminyl)-D-galactosyl-D-glucosylceramide <=> GM3. N-Acetyl-D-galactosaminyl-(N-acetylneuraminyl)-D-galactosyl-D-glucosylceramide + H2O <=> GM3 + N-Acetyl-D-galactosamine (R04586, EC 3.2.1.52). Catalysed by hexosaminidase: HEXB, HEXA.
  GM3 <=> Lactosylceramide. Lactosylceramide + N-Acetylneuraminate <=> GM3 + H2O (R03491, EC 3.2.1.18). Catalysed by sialidase-1: NEU1; sialidase-2/3/4: NEU4, NEU3, NEU2.
  Tetrahydrocortisone <=> 17alpha,21-Dihydroxy-5beta-pregnane-3,11,20-trione. Tetrahydrocortisone + NAD+ <=> 17alpha,21-Dihydroxy-5beta-pregnane-3,11,20-trione + NADH + H+ (R04829, EC 1.1.1.50). Catalysed by 3alpha-hydroxysteroid 3-dehydrogenase / chlordecone reductase: AKR1C4, 108292325.
  17alpha,21-Dihydroxy-5beta-pregnane-3,11,20-trione <=> Cortisone. 17alpha,21-Dihydroxy-5beta-pregnane-3,11,20-trione + NADP+ <=> Cortisone + NADPH + H+ (R02893, EC 1.3.1.3). Catalysed by 3-oxo-5-beta-steroid 4-dehydrogenase: AKR1D1.
  Tetrahydrocortisone <=> 17alpha,21-Dihydroxy-5beta-pregnane-3,11,20-trione. Tetrahydrocortisone + NADP+ <=> 17alpha,21-Dihydroxy-5beta-pregnane-3,11,20-trione + NADPH + H+ (R04830, EC 1.1.1.50). Catalysed by 3alpha-hydroxysteroid 3-dehydrogenase / chlordecone reductase: AKR1C4, 108292325.
  Urocortisol <=> Dihydrocortisol. Urocortisol + NAD+ <=> Dihydrocortisol + NADH + H+ (R04832, EC 1.1.1.50). Catalysed by 3alpha-hydroxysteroid 3-dehydrogenase / chlordecone reductase: AKR1C4, 108292325.
  Dihydrocortisol <=> Cortisol. Dihydrocortisol + NADP+ <=> Cortisol + NADPH + H+ (R02841, EC 1.3.1.3). Catalysed by 3-oxo-5-beta-steroid 4-dehydrogenase: AKR1D1.
  Urocortisol <=> Dihydrocortisol. Urocortisol + NADP+ <=> Dihydrocortisol + NADPH + H+ (R04833, EC 1.1.1.50). Catalysed by 3alpha-hydroxysteroid 3-dehydrogenase / chlordecone reductase: AKR1C4, 108292325.
  21-Deoxycortisol <=> 11beta-Hydroxyprogesterone. 21-Deoxycortisol + [Oxidized NADPH---hemoprotein reductase] + H2O <=> 11beta-Hydroxyprogesterone + [Reduced NADPH---hemoprotein reductase] + Oxygen (R04852, EC 1.14.14.19). Catalysed by steroid 17alpha-monooxygenase / 17alpha-hydroxyprogesterone deacetylase: CYP17A1.
  5-Hydroxyindoleacetaldehyde <=> 5-Hydroxyindoleacetate. 5-Hydroxyindoleacetaldehyde + NAD+ + H2O <=> 5-Hydroxyindoleacetate + H+ + NADH (R04903, EC 1.2.1.3). Catalysed by aldehyde dehydrogenase (NAD+): ALDH3A2, ALDH2, ALDH1B1; aldehyde dehydrogenase family 9 member A1: ALDH9A1; aldehyde dehydrogenase family 7 member A1: ALDH7A1, 108301874.
  5-Hydroxyindoleacetaldehyde <=> 5-Hydroxyindoleacetate. 5-Hydroxyindoleacetaldehyde + Oxygen + H2O <=> 5-Hydroxyindoleacetate + Hydrogen peroxide (R04904, EC 1.2.3.1). Catalysed by aldehyde oxidase: 108315708, 108315709, 108315736.
  5-Hydroxykynurenamine <=> 4,6-Dihydroxyquinoline. 5-Hydroxykynurenamine + H2O + Oxygen <=> 4,6-Dihydroxyquinoline + Ammonia + Hydrogen peroxide + H2O (R04908, EC 1.4.3.4). Catalysed by monoamine oxidase: MAOB, MAOA.
  5-Hydroxykynurenamine <=> 5-Hydroxykynurenine. 5-Hydroxykynurenamine + CO2 <=> 5-Hydroxykynurenine (R04909, EC 4.1.1.28). Catalysed by aromatic-L-amino-acid/L-tryptophan decarboxylase: DDC.
  Se-Methyl-L-selenocysteine <=> Methaneselenol. Se-Methyl-L-selenocysteine + H2O <=> Pyruvate + Ammonia + Methaneselenol (R09366, EC 4.4.1.1, 4.4.1.13). Catalysed by kynurenine---oxoglutarate transaminase / cysteine-S-conjugate beta-lyase / glutamine---phenylpyruvate transaminase: KYAT1, KYAT3; cystathionine gamma-lyase: CTH.
  L-Selenocystathionine <=> Selenohomocysteine. L-Selenocystathionine + H2O <=> Selenohomocysteine + Ammonia + Pyruvate (R04941, EC 4.4.1.13). Catalysed by kynurenine---oxoglutarate transaminase / cysteine-S-conjugate beta-lyase / glutamine---phenylpyruvate transaminase: KYAT1, KYAT3.
  Selenohomocysteine <=> L-Selenomethionine. Selenohomocysteine + 5-Methyltetrahydropteroyltri-L-glutamate <=> L-Selenomethionine + Tetrahydropteroyltri-L-glutamate (R09365, EC 2.1.1.13). Catalysed by 5-methyltetrahydrofolate--homocysteine methyltransferase: MTR.
  L-Selenomethionine <=> Methaneselenol. L-Selenomethionine + H2O <=> Methaneselenol + Ammonia + 2-Oxobutanoate (R04770, EC 4.4.1.1). Catalysed by cystathionine gamma-lyase: CTH.
  L-Selenomethionine <=> Selenomethionyl-tRNA(Met). ATP + L-Selenomethionine + tRNA(Met) <=> AMP + Diphosphate + Selenomethionyl-tRNA(Met) (R04773, EC 6.1.1.10). Catalysed by methionyl-tRNA synthetase: MARS1 (108309727), MARS2 (108315717).
  D-Urobilinogen <=> Bilirubin beta-diglucuronide. Bilirubin beta-diglucuronide + 2 H2O + 3 Reduced acceptor <=> D-Urobilinogen + 2 D-Glucuronate + 3 Acceptor (R04979, EC 3.2.1.31). Catalysed by beta-glucuronidase: GUSB.
  GA1 <=> GA2. GA1 + H2O <=> GA2 + D-Galactose (R05112, EC 3.2.1.23). Catalysed by beta-galactosidase: GLB1.
  GA2 <=> Lactosylceramide. GA2 + H2O <=> Lactosylceramide + N-Acetyl-D-galactosamine (R03492, EC 3.2.1.52). Catalysed by hexosaminidase: HEXB, HEXA.
  trans-3-Chloroacrylic acid <=> trans-3-Chloroallyl aldehyde. trans-3-Chloroallyl aldehyde + H2O <=> trans-3-Chloroacrylic acid + 2 H+ (R05237, EC 1.2.1.3). Catalysed by aldehyde dehydrogenase (NAD+): ALDH3A2, ALDH2, ALDH1B1.
  trans-3-Chloroallyl aldehyde <=> trans-3-Chloro-2-propene-1-ol. trans-3-Chloro-2-propene-1-ol + NAD+ <=> trans-3-Chloroallyl aldehyde + NADH + H+ (R05233, EC 1.1.1.1). Catalysed by S-(hydroxymethyl)glutathione dehydrogenase / alcohol dehydrogenase: ADH5.
  cis-3-Chloroacrylic acid <=> cis-3-Chloroallyl aldehyde. cis-3-Chloroallyl aldehyde + H2O <=> cis-3-Chloroacrylic acid + 2 H+ (R05238, EC 1.2.1.3). Catalysed by aldehyde dehydrogenase (NAD+): ALDH3A2, ALDH2, ALDH1B1.
  cis-3-Chloroallyl aldehyde <=> cis-3-Chloro-2-propene-1-ol. cis-3-Chloro-2-propene-1-ol + NAD+ <=> cis-3-Chloroallyl aldehyde + NADH + H+ (R05234, EC 1.1.1.1). Catalysed by S-(hydroxymethyl)glutathione dehydrogenase / alcohol dehydrogenase: ADH5.
  Chloroacetic acid <=> Chloroacetaldehyde. Chloroacetaldehyde + NAD+ + H2O <=> Chloroacetic acid + NADH + H+ (R05286, EC 1.2.1.3). Catalysed by aldehyde dehydrogenase (NAD+): ALDH3A2, ALDH2, ALDH1B1.
  cis-2-Chloro-4-carboxymethylenebut-2-en-1,4-olide <=> 2-Chloromaleylacetate. cis-2-Chloro-4-carboxymethylenebut-2-en-1,4-olide + H2O <=> 2-Chloromaleylacetate (R05511, EC 3.1.1.45). Catalysed by carboxymethylenebutenolidase: CMBL.
  Reduced riboflavin <=> Riboflavin. Reduced riboflavin + NADP+ <=> Riboflavin + NADPH + H+ (R05707, EC 1.5.1.30). Catalysed by biliverdin reductase / flavin reductase: BLVRB.
  1-Phosphatidyl-1D-myo-inositol 3,5-bisphosphate <=> 1-Phosphatidyl-1D-myo-inositol 3-phosphate. ATP + 1-Phosphatidyl-1D-myo-inositol 3-phosphate <=> ADP + 1-Phosphatidyl-1D-myo-inositol 3,5-bisphosphate (R05802, EC 2.7.1.150). Catalysed by 1-phosphatidylinositol-3-phosphate 5-kinase: PIKFYVE (108316723).
  Sialyl-Tn antigen <=> Tn antigen. CMP-N-acetylneuraminate + Tn antigen <=> CMP + Sialyl-Tn antigen (R05911, EC 2.4.3.3). Catalysed by alpha-N-acetylgalactosaminide alpha-2,6-sialyltransferase (sialyltransferase 7A): ST6GALNAC1.
  GT1aalpha <=> GD1a. CMP-N-acetylneuraminate + GD1a <=> CMP + GT1aalpha (R05945). Catalysed by N-acetylgalactosaminide alpha-2,6-sialyltransferase (sialyltransferase 7F): ST6GALNAC6 (108318189).
  GQ1balpha <=> GT1b. CMP-N-acetylneuraminate + GT1b <=> CMP + GQ1balpha (R05951). Catalysed by N-acetylgalactosaminide alpha-2,6-sialyltransferase (sialyltransferase 7F): ST6GALNAC6.
  GD1a <=> GM1b. CMP-N-acetylneuraminate + GM1b <=> CMP + GD1a (R05959, EC 2.4.3.7). Catalysed by N-acetylgalactosaminide alpha-2,6-sialyltransferase (sialyltransferase 7C): ST6GALNAC3; N-acetylgalactosaminide alpha-2,6-sialyltransferase (sialyltransferase 7D): ST6GALNAC4; N-acetylgalactosaminide alpha-2,6-sialyltransferase (sialyltransferase 7E): ST6GALNAC5 (108306496); N-acetylgalactosaminide alpha-2,6-sialyltransferase (sialyltransferase 7F): ST6GALNAC6.
  Forssman antigen <=> Globoside. UDP-N-acetyl-D-galactosamine + Globoside <=> UDP + Forssman antigen (R05965, EC 2.4.1.88). Catalysed by globoside alpha-N-acetylgalactosaminyltransferase: GBGT1.
  Forssman antigen <=> Globoside. H2O + Forssman antigen <=> N-Acetyl-D-galactosamine + Globoside (R05966, EC 3.2.1.49). Catalysed by alpha-N-acetylgalactosaminidase: NAGA (108290476).
  Globo-H <=> Galactosylgloboside. GDP-L-fucose + Galactosylgloboside <=> GDP + Globo-H (R05968, EC 2.4.1.69). Catalysed by galactoside 2-L-fucosyltransferase 1/2: FUT2, FUT1.
  Sialyl-3-paragloboside <=> IV3NeuAc,III3Fuc-nLc4Cer. GDP-L-fucose + Sialyl-3-paragloboside <=> GDP + IV3NeuAc,III3Fuc-nLc4Cer (R06075, EC 2.4.1.65, 2.4.1.-). Catalysed by galactoside alpha-1,3-fucosyltransferase 4: FUT4; galactoside alpha-1,3-fucosyltransferase 5: 108304247, 108304248; galactoside alpha-1,3-fucosyltransferase 7: FUT7 (108287266).
  Type IA glycolipid <=> IV2Fuc-Lc4Cer. UDP-N-acetyl-D-galactosamine + IV2Fuc-Lc4Cer <=> UDP + Type IA glycolipid (R06167, EC 2.4.1.40). Catalysed by histo-blood group ABO system transferase: ABO, 108299003.
  Type II A antigen <=> IV2Fuc-nLc4Cer. UDP-N-acetyl-D-galactosamine + IV2Fuc-nLc4Cer <=> UDP + Type II A antigen (R06187, EC 2.4.1.40). Catalysed by histo-blood group ABO system transferase: ABO, 108299003.
  Gal-TypeIIA glycolipid <=> Type IIIH glycolipid. GDP-L-fucose + Gal-TypeIIA glycolipid <=> GDP + Type IIIH glycolipid (R06031, EC 2.4.1.69). Catalysed by galactoside 2-L-fucosyltransferase 1/2: FUT2, FUT1.
  Type IIIH glycolipid <=> Type IIIA glycolipid. UDP-N-acetyl-D-galactosamine + Type IIIH glycolipid <=> UDP + Type IIIA glycolipid (R06197, EC 2.4.1.40). Catalysed by histo-blood group ABO system transferase: ABO, 108299003.
  20-HETE <=> Arachidonate. Arachidonate + [Reduced NADPH---hemoprotein reductase] + Oxygen <=> 20-HETE + [Oxidized NADPH---hemoprotein reductase] + H2O (R07041, EC 1.14.14.80). Catalysed by long-chain fatty acid omega-monooxygenase: CYP2U1 (108289513); long-chain fatty acid omega-monooxygenase: CYP4A11; phylloquinone omega-hydroxylase / docosahexaenoic acid omega-hydroxylase / leukotriene-B4 20-monooxygenase: CYP4F2 (108298561).
  11H-14,15-EETA <=> 15(S)-HPETE. 15(S)-HPETE <=> 11H-14,15-EETA (R07043, EC 1.14.14.1). Catalysed by cytochrome P450 family 2 subfamily C: CYP2C76; cytochrome P450 family 2 subfamily J: CYP2J2; cytochrome P450 family 2 subfamily C8: CYP2C8.
  15(S)-HPETE <=> Arachidonate. Arachidonate + Oxygen <=> 15(S)-HPETE (R01593, EC 1.13.11.33). Catalysed by arachidonate 15-lipoxygenase: 108306442; arachidonate 15-lipoxygenase (second type) / 8-lipoxygenase (S-type): ALOX15B.
  15(S)-HPETE <=> (15S)-15-Hydroxy-5,8,11-cis-13-trans-eicosatetraenoate. 2 Glutathione + 15(S)-HPETE <=> Glutathione disulfide + (15S)-15-Hydroxy-5,8,11-cis-13-trans-eicosatetraenoate + H2O (R07035, EC 1.11.1.12). Catalysed by phospholipid-hydroperoxide glutathione peroxidase: GPX4.
  15(S)-HPETE <=> 15H-11,12-EETA (R07042, EC 1.14.14.1). Catalysed by cytochrome P450 family 2 subfamily C: CYP2C76; cytochrome P450 family 2 subfamily J: CYP2J2; cytochrome P450 family 2 subfamily C8: CYP2C8.
  15H-11,12-EETA <=> 11,12,15-THETA. 15H-11,12-EETA + H2O <=> 11,12,15-THETA (R07044, EC 1.14.14.1). Catalysed by cytochrome P450 family 2 subfamily J: CYP2J2.
  11H-14,15-EETA <=> 11,14,15-THETA. 11H-14,15-EETA + H2O <=> 11,14,15-THETA (R07045, EC 1.14.14.1). Catalysed by cytochrome P450 family 2 subfamily J: CYP2J2.
  19(S)-HETE <=> Arachidonate. Arachidonate + [Reduced NADPH---hemoprotein reductase] + Oxygen <=> 19(S)-HETE + [Oxidized NADPH---hemoprotein reductase] + H2O (R07046, EC 1.14.14.1, 1.14.14.80, 1.14.14.-). Catalysed by cytochrome P450 family 2 subfamily E1: CYP2E1 (108297222); cytochrome P450 family 2 subfamily J: CYP2J2; long-chain fatty acid omega-monooxygenase: CYP2U1; long-chain fatty acid omega-monooxygenase: CYP4A11; cytochrome P450 family 2 subfamily C19: CYP2C19 (108281686).
  9(10)-EpOME <=> Linoleate. Linoleate + Oxygen + NADPH + H+ <=> 9(10)-EpOME + NADP+ + H2O (R07055, EC 1.14.14.1, 1.14.14.-). Catalysed by cytochrome P450 family 2 subfamily C: CYP2C76; cytochrome P450 family 2 subfamily E1: CYP2E1; cytochrome P450 family 2 subfamily J: CYP2J2; cytochrome P450 family 3 subfamily A4: CYP3A4; cytochrome P450 family 2 subfamily C8: CYP2C8; cytochrome P450 family 2 subfamily C19: CYP2C19.
  12(13)-EpOME <=> Linoleate. Linoleate + Oxygen + NADPH + H+ <=> 12(13)-EpOME + NADP+ + H2O (R07056, EC 1.14.14.1, 1.14.14.-). Catalysed by cytochrome P450 family 2 subfamily C: CYP2C76; cytochrome P450 family 2 subfamily E1: CYP2E1; cytochrome P450 family 2 subfamily J: CYP2J2; cytochrome P450 family 3 subfamily A4: CYP3A4; cytochrome P450 family 2 subfamily C8: CYP2C8; cytochrome P450 family 2 subfamily C19: CYP2C19.
  1-(1-Alkenyl)-sn-glycero-3-phosphoethanolamine <=> O-1-Alk-1-enyl-2-acyl-sn-glycero-3-phosphoethanolamine. O-1-Alk-1-enyl-2-acyl-sn-glycero-3-phosphoethanolamine + H2O <=> 1-(1-Alkenyl)-sn-glycero-3-phosphoethanolamine + Carboxylate (R07379, EC 3.1.1.4). Catalysed by secretory phospholipase A2: PLA2G3, PLA2G2E, PLA2G2A, PLA2G5, PLA2G2D, PLA2G2F, PLA2G12A, PLA2G1B, PLA2G12B, 108311356, PLA2G10; phospholipase B1, membrane-associated: PLB1; cytosolic phospholipase A2: PLA2G4F, PLA2G4A, PLA2G4D, PLA2G4B, PLA2G4E; calcium-independent phospholipase A2: PLA2G6; HRAS-like suppressor 3: 108294883, 108294884.
  1-(1-Alkenyl)-sn-glycero-3-phosphoethanolamine <=> 1-(1-Alkenyl)-sn-glycerol. 1-(1-Alkenyl)-sn-glycero-3-phosphoethanolamine + H2O <=> 1-(1-Alkenyl)-sn-glycerol + Ethanolamine phosphate (R07380, EC 3.1.4.-). Catalysed by ectonucleotide pyrophosphatase/phosphodiesterase family member 6: ENPP6 (108288107).
  1-(1-Alkenyl)-sn-glycero-3-phosphoethanolamine <=> 1-(1-Alkenyl)-sn-glycero-3-phosphate. 1-(1-Alkenyl)-sn-glycero-3-phosphoethanolamine + H2O <=> 1-(1-Alkenyl)-sn-glycero-3-phosphate + Ethanolamine (R07388, EC 3.1.4.39). Catalysed by ectonucleotide pyrophosphatase/phosphodiesterase family member 2: ENPP2 (108305929); lysophospholipase D: GDPD3 (108296670), GDPD1 (108312068).
  4-Fluoromuconolactone <=> 2-Maleylacetate. 4-Fluoromuconolactone + H2O <=> 2-Maleylacetate + Hydrofluoric acid (R08121, EC 3.1.1.45). Catalysed by carboxymethylenebutenolidase: CMBL.
  9-cis-Retinol <=> 9-cis-Retinal. 9-cis-Retinol + NAD+ <=> 9-cis-Retinal + NADH + H+ (R08382, EC 1.1.1.315). Catalysed by 11-cis-retinol dehydrogenase / 3alpha-hydroxysteroid dehydrogenase: RDH5.
  9-cis-Retinal <=> 9-cis-Retinoic acid. 9-cis-Retinal + Oxygen + H2O <=> 9-cis-Retinoic acid + Hydrogen peroxide (R08384, EC 1.2.3.1). Catalysed by aldehyde oxidase: 108315708, 108315709, 108315736.
  9-cis-Retinal <=> 9-cis-Retinoic acid. 9-cis-Retinal + NAD+ + H2O <=> 9-cis-Retinoic acid + NADH + H+ (R08385, EC 1.2.1.36). Catalysed by retinal dehydrogenase: ALDH1A1, ALDH1A3, ALDH1A2.
  9-cis-Retinol <=> 9-cis-Retinal. 9-cis-Retinol + NADP+ <=> 9-cis-Retinal + NADPH + H+ (R08383, EC 1.1.1.-). Catalysed by dehydrogenase/reductase SDR family member 4: 108315361; retinol dehydrogenase 11: RDH11; retinol dehydrogenase 12: RDH12.
  5alpha-Pregnane-3,20-dione <=> Allopregnanolone. 5alpha-Pregnane-3,20-dione + NADPH + H+ <=> Allopregnanolone + NADP+ (R08957, EC 1.1.1.213). Catalysed by aldo-keto reductase family 1 member C3: 108285106, 108292323, 108292357.
  Allopregnanolone <=> 5alpha-Pregnane-3alpha,17alpha-diol-20-one. Allopregnanolone + [Reduced NADPH---hemoprotein reductase] + Oxygen <=> 5alpha-Pregnane-3alpha,17alpha-diol-20-one + [Oxidized NADPH---hemoprotein reductase] + H2O (R13213, EC 1.14.14.19). Catalysed by steroid 17alpha-monooxygenase / 17alpha-hydroxyprogesterone deacetylase: CYP17A1.
  5alpha-Pregnan-20alpha-ol-3-one <=> 5alpha-Pregnane-3alpha,20alpha-diol. 5alpha-Pregnan-20alpha-ol-3-one + NADPH + H+ <=> 5alpha-Pregnane-3alpha,20alpha-diol + NADP+ (R08960, EC 1.1.1.213). Catalysed by aldo-keto reductase family 1 member C3: 108285106, 108292323, 108292357.
  5alpha-Pregnane-3alpha,20alpha-diol <=> Allopregnanolone. 5alpha-Pregnane-3alpha,20alpha-diol + NADP+ <=> Allopregnanolone + NADPH + H+ (R08959, EC 1.1.1.149). Catalysed by 20alpha/3alpha-hydroxysteroid dehydrogenase / dihydrodiol dehydrogenase: 108285104.
  N-Acetyl-D-galactosamine <=> N-Acetyl-alpha-D-galactosamine 1-phosphate. N-Acetyl-D-galactosamine + ATP <=> N-Acetyl-alpha-D-galactosamine 1-phosphate + ADP (R08967, EC 2.7.1.157). Catalysed by N-acetylgalactosamine kinase: GALK2 (108314740).
  Links Long-chain acyl-CoA and CoA. Long-chain acyl-CoA + H2O <=> Long-chain fatty acid + CoA (R09450, EC 3.1.2.2). Catalysed by acyl-coenzyme A thioesterase 1/2/4: 108304375, ACOT4, 108304492; acyl-coenzyme A thioesterase THEM4: THEM4 (108316400); acyl-coenzyme A thioesterase 7: ACOT7, 108315899; acyl-coenzyme A thioesterase THEM5: THEM5 (108316407); acyl-coenzyme A thioesterase MBLAC2: MBLAC2 (108289193).
  Prostaglandin F2alpha <=> Prostaglandin H2. Thioredoxin + Prostaglandin H2 <=> Thioredoxin disulfide + Prostaglandin F2alpha (R09506, EC 1.11.1.20). Catalysed by prostamide/prostaglandin F2alpha synthase: PRXL2B (108313855).
  FADH2 <=> FAD. FAD + NADPH + H+ <=> FADH2 + NADP+ (R09520, EC 1.5.1.30). Catalysed by biliverdin reductase / flavin reductase: BLVRB.
  Phosphatidylinositol-3,4,5-trisphosphate <=> 1-Phosphatidyl-1D-myo-inositol 3,4-bisphosphate. Phosphatidylinositol-3,4,5-trisphosphate + H2O <=> 1-Phosphatidyl-1D-myo-inositol 3,4-bisphosphate + Orthophosphate (R09827, EC 3.1.3.36, 3.1.3.86). Catalysed by inositol polyphosphate 5-phosphatase INPP5B/F: OCRL, INPP5B; phosphatidylinositol-3,4,5-trisphosphate 5-phosphatase 1: INPP5D (108310618); phosphatidylinositol-3,4,5-trisphosphate 5-phosphatase 2: INPPL1 (108307534); inositol polyphosphate 5-phosphatase INPP5E: INPP5E; synaptojanin: SYNJ1, SYNJ2.
  Leukotriene C4 <=> Leukotriene D4. Leukotriene C4 + H2O <=> Leukotriene D4 + L-Glutamate (R09875, EC 3.4.19.14). Catalysed by gamma-glutamyltranspeptidase / glutathione hydrolase / leukotriene-C4 hydrolase: GGT5, GGT1.
  2,3-Epoxymenaquinone <=> Menaquinol. 2,3-Epoxymenaquinone + Gla protein + H2O <=> Menaquinol + Gla protein precursor + CO2 + Oxygen (R09991, EC 4.1.1.90). Catalysed by vitamin K-dependent gamma-carboxylase: GGCX.
  2,3-Epoxymenaquinone <=> Menaquinone. 2,3-Epoxymenaquinone + Dithiothreitol <=> Menaquinone + Oxidized dithiothreitol + H2O (R09992, EC 1.17.4.4). Catalysed by vitamin-K-epoxide reductase (warfarin-sensitive): VKORC1L1, VKORC1, 108296609.
  Linamarin <=> Acetone cyanohydrin. Linamarin + H2O <=> Acetone cyanohydrin + beta-D-Glucose (R10040, EC 3.2.1.21). Catalysed by beta-glucosidase: 108290099.
  N-Acetylaspartylglutamylglutamate <=> N-Acetylaspartylglutamate. N-Acetylaspartylglutamylglutamate + H2O <=> N-Acetylaspartylglutamate + L-Glutamate (R10688, EC 3.4.17.21). Catalysed by glutamate carboxypeptidase II (folate hydrolase 1): FOLH1B (108290544).
  N-Acetylaspartylglutamate <=> N-Acetyl-L-aspartate. ATP + N-Acetyl-L-aspartate + L-Glutamate <=> ADP + Orthophosphate + N-Acetylaspartylglutamate (R10678, EC 6.3.2.41, 6.3.2.42). Catalysed by beta-citrylglutamate/N-acetylaspartylglutamate synthase: RIMKLB, 108311366; N-acetylaspartylglutamate/N-acetylaspartylglutamylglutamate synthase: RIMKLA (108313389).
  N-Acetylaspartylglutamate <=> N-Acetyl-L-aspartate. N-Acetylaspartylglutamate + H2O <=> N-Acetyl-L-aspartate + L-Glutamate (R10687, EC 3.4.17.21). Catalysed by glutamate carboxypeptidase II (folate hydrolase 1): FOLH1B.
  N-Acetylaspartylglutamylglutamate <=> N-Acetylaspartylglutamate. ATP + N-Acetylaspartylglutamate + L-Glutamate <=> ADP + Orthophosphate + N-Acetylaspartylglutamylglutamate (R10693, EC 6.3.2.42). Catalysed by N-acetylaspartylglutamate/N-acetylaspartylglutamylglutamate synthase: RIMKLA.
